Glyoxylate and dicarboxylate metabolism in Eubacterium hallii L2-7
Subsystem of AGORA 1.03 Eubacterium hallii L2-7, a genome-scale metabolic model of Eubacterium hallii L2-7. It holds 5 reactions and 10 genes.

reaction | equation | compartment | EC | gene rule | PMID
Glycoaldehyde:CO2 ligase | CO2 + glycolaldehyde => H+ + 3-hydroxypyruvate | cytosol | - | g.1364.peg.1548 | -
Glycerate Kinase | ATP + D-glycerate => D-Glycerate 2-phosphate + ADP + H+ | cytosol | 2.7.1.165, 2.7.1.31 | g.1364.peg.1103 | -
lacaldehyde reductase (S-propane-1,2-diol forming) | H+ + (S)-lactaldehyde + NADH <=> (S)-propane-1,2-diol + NAD+ | cytosol | 1.1.1.77 | g.1364.peg.2024 or g.1364.peg.2024 | -
Phosphoglycolate Phosphatase | 2-phosphonatoglycolate(3-) + H2O => glycolate + phosphate | cytosol | 3.1.3.18 | g.1364.peg.99 or g.1364.peg.950 or g.1364.peg.1746 | -
L(+)-tartrate dehydratase | L-tartrate => H2O + Oxaloacetate | cytosol | 4.2.1.32 | (g.1364.peg.757 or g.1364.peg.1668) or (g.1364.peg.228 or g.1364.peg.1523) | -